One subsystem of KBase model GCF_001922545.1, a genome-scale metabolic model of Borreliella garinii: 6 reactions and 2 genes.
The model file names no subsystems; reactions are grouped by the subsystem or pathway that their identifiers have in BiGG, VMH, KEGG or MetaCyc, so a group may be only a fragment of its pathway.

1. L-glutamate 5-semialdehyde dehydratase (spontaneous)
   L-Glutamate5-semialdehyde => H2O + H+ + 1-Pyrroline-5-carboxylate  (cytosol)
   KEGG R03314

2. L-Proline:NADP+ 5-oxidoreductase, EC 1.5.1.2
   NADPH + 2 H+ + 1-Pyrroline-5-carboxylate => NADP + L-Proline  (cytosol)
   KEGG R01251

3. L-Arginine iminohydrolase, EC 3.5.3.6
   H2O + L-Arginine => NH3 + Citrulline  (cytosol)
   Genes: BLA33_RS00015
   KEGG R00552

4. Carbamoyl-phosphate:L-ornithine carbamoyltransferase, EC 2.1.3.3
   Ornithine + Carbamoylphosphate => Phosphate + H+ + Citrulline  (cytosol)
   Genes: BLA33_RS00010
   KEGG R01398

5. 4-aminobutanal:NAD+ 1-oxidoreductase, EC 1.2.1.-, 1.2.1.19, 1.2.1.3
   NADH + 2 H+ + GABA => H2O + NAD + 4-Aminobutanal  (cytosol)
   KEGG R02549

6. L-ornithine carboxy-lyase (putrescine-forming), EC 4.1.1.17
   Ornithine + H+ => CO2 + Putrescine  (cytosol)
   KEGG R00670

Genes: BLA33_RS00015, BLA33_RS00010

Subsystem: Arginine and proline metabolism